KBase model GCF_000143165.1: Glycolysis / Gluconeogenesis
Organism: Dehalogenimonas lykanthroporepellens BL-DC-9
13 reactions and 12 genes.
The model file names no subsystems; reactions are grouped by the subsystem or pathway that their identifiers have in BiGG, VMH, KEGG or MetaCyc, so a group may be only a fragment of its pathway.

1. ATP:pyruvate 2-O-phosphotransferase (rxn00148_c0), EC 2.7.1.40
   ATP + Pyruvate <=> ADP + Phosphoenolpyruvate + H+  (cytosol)
   Genes: DEHLY_RS04750

2. 2-phospho-D-glycerate hydro-lyase (phosphoenolpyruvate-forming) (rxn00459_c0), EC 4.2.1.11
   2-Phospho-D-glycerate <=> H2O + Phosphoenolpyruvate  (cytosol)
   Genes: DEHLY_RS04320

3. D-Glyceraldehyde-3-phosphate:NAD+ oxidoreductase(phosphorylating) (rxn00781_c0), EC 1.2.1.12, 1.2.1.59
   NAD + Phosphate + Glyceraldehyde3-phosphate <=> NADH + H+ + 1,3-Bisphospho-D-glycerate  (cytosol)
   Genes: DEHLY_RS04330

4. ATP:3-phospho-D-glycerate 1-phosphotransferase (rxn01100_c0), EC 2.7.2.3
   ATP + 3-Phosphoglycerate <=> ADP + 1,3-Bisphospho-D-glycerate  (cytosol)
   Genes: DEHLY_RS03520

5. 3-Phospho-D-glyceroyl phosphate phosphohydrolase (rxn01103_c0), EC 3.6.1.7
   H2O + 1,3-Bisphospho-D-glycerate => Phosphate + H+ + 3-Phosphoglycerate  (cytosol)
   Genes: DEHLY_RS02065

6. 2-Phospho-D-glycerate 2,3-phosphomutase (rxn01106_c0), EC 5.4.2.1, 5.4.2.11, 5.4.2.12
   2-Phospho-D-glycerate <=> 3-Phosphoglycerate  (cytosol)
   Genes: DEHLY_RS03515

7. beta-D-Glucose 6-phosphate ketol-isomerase (rxn02380_c0), EC 5.3.1.9
   beta-D-Glucose 6-phosphate <=> D-fructose-6-phosphate  (cytosol)
   Genes: DEHLY_RS05340

8. D-glyceraldehyde-3-phosphate aldose-ketose-isomerase (rxn00747_c0), EC 5.3.1.1
   Glyceraldehyde3-phosphate <=> Glycerone-phosphate  (cytosol)
   Genes: DEHLY_RS03510

9. glycogen synthase (ADPGlc) (rxn08615_c0), EC 2.4.1.21
   ADPglucose + glycogen(n-1) <=> ADP + Glycogen  (cytosol)
   Genes: DEHLY_RS04800

10. Acetate:CoA ligase (AMP-forming) (rxn00175_c0), EC 6.2.1.1
   ATP + CoA + Acetate <=> PPi + AMP + Acetyl-CoA + H+  (cytosol)
   Genes: DEHLY_RS05030

11. alpha-D-Glucose 1-phosphate 1,6-phosphomutase (rxn00704_c0), EC 5.4.2.2, 5.4.2.5
   D-glucose-6-phosphate => Glucose-1-phosphate  (cytosol)

12. pyruvate:thiamin diphosphate acetaldehydetransferase (decarboxylating) (rxn00011_c0), EC 1.2.4.1, 2.2.1.6, 4.1.1.1
   Pyruvate + TPP + H+ => CO2 + 2-Hydroxyethyl-ThPP  (cytosol)
   Genes: DEHLY_RS03340 and DEHLY_RS03335

13. rxn00544 (rxn00544_c0), EC 4.1.1.1
   2-Hydroxyethyl-ThPP => TPP + Acetaldehyde  (cytosol)

Genes: DEHLY_RS04750, DEHLY_RS04330, DEHLY_RS05340, DEHLY_RS03510, DEHLY_RS04800, DEHLY_RS03520, DEHLY_RS03515, DEHLY_RS02065, DEHLY_RS03340, DEHLY_RS03335, DEHLY_RS04320, DEHLY_RS05030